Cardiolipin Biosynthesis CL(16:0/18:0/16:1(9Z)/22:6(4Z,7Z,10Z,13Z,16Z,19Z)) (SMP0318213)

Organism: Mus musculus
Category: Metabolite Pathway / Metabolic

Description
Cardiolipin (CL) is an important component of the inner mitochondrial membrane where it constitutes about 20% of the total lipid composition. It is essential for the optimal function of numerous enzymes that are involved in mitochondrial energy metabolism (Wikipedia). Cardiolipin biosynthesis occurs mainly in the mitochondria, but there also exists an alternative synthesis route for CDP-diacylglycerol that takes place in the endoplasmic reticulum. This second route may supplement this pathway. All membrane-localized enzymes are coloured dark green in the image. First, dihydroxyacetone phosphate (or glycerone phosphate) from glycolysis is used by the cytosolic enzyme glycerol-3-phosphate dehydrogenase [NAD(+)] to synthesize sn-glycerol 3-phosphate. Second, the mitochondrial outer membrane enzyme glycerol-3-phosphate acyltransferase esterifies an acyl-group to the sn-1 position of sn-glycerol 3-phosphate to form 1-acyl-sn-glycerol 3-phosphate (lysophosphatidic acid or LPA). Third, the enzyme 1-acyl-sn-glycerol-3-phosphate acyltransferase converts LPA into phosphatidic acid (PA or 1,2-diacyl-sn-glycerol 3-phosphate) by esterifying an acyl-group to the sn-2 position of the glycerol backbone. PA is then transferred to the inner mitochondrial membrane to continue cardiolipin synthesis. Fourth, magnesium-dependent phosphatidate cytidylyltransferase catalyzes the conversion of PA into CDP-diacylglycerol. Fifth, CDP-diacylglycerol--glycerol-3-phosphate 3-phosphatidyltransferase synthesizes phosphatidylglycerophosphate (PGP). Sixth, phosphatidylglycerophosphatase and protein-tyrosine phosphatase dephosphorylates PGP to form phosphatidylglycerol (PG). Last, cardiolipin synthase catalyzes the synthesis of cardiolipin by transferring a phosphatidyl group from a second CDP-diacylglycerol to PG. It requires a divalent metal cation cofactor.

Reactions among these elements
1. Dihydroxyacetone phosphate + NADH => Glycerol 3-phosphate + NAD; catalyst: Glycerol-3-phosphate dehydrogenase [NAD(+)], cytoplasmic (Gpd1)
2. LysoPA(16:0/0:0) + Stearoyl-CoA => PA(16:0/18:0) + Coenzyme A; catalyst: 1-Acyl-sn-glycerol-3-phosphate acyltransferase epsilon (Agpat5)
3. Cytidine triphosphate + PA(16:0/18:0) => Pyrophosphate + CDP-DG(16:0/18:0); catalyst: Phosphatidate cytidylyltransferase 2 (Cds2)
4. CDP-DG(16:0/18:0) + Glycerol 3-phosphate => PGP(16:0/18:0) + Cytidine monophosphate; catalyst: CDP-diacylglycerol--glycerol-3-phosphate 3-phosphatidyltransferase, mitochondrial (Pgs1)

Proteins
Glycerol-3-phosphate dehydrogenase [NAD(+)], cytoplasmic (Gpd1, P13707); Glycerol-3-phosphate dehydrogenase [NAD(+)], cytoplasmic (Gpd1, Q5DTS5); 1-Acyl-sn-glycerol-3-phosphate acyltransferase epsilon (Agpat5, Q9D1E8); 1-acyl-sn-glycerol-3-phosphate acyltransferase epsilon (Agpat5, Q8CGN6); Phosphatidate cytidylyltransferase 2 (Cds2, Q99L43); Phosphatidate cytidylyltransferase 2 (Cds2, Q6NSU1); CDP-diacylglycerol--glycerol-3-phosphate 3-phosphatidyltransferase, mitochondrial (Pgs1, Q8BHF7); CDP-diacylglycerol--glycerol-3-phosphate 3-phosphatidyltransferase, mitochondrial (Pgs1, Q8R4R7); Phosphatidylglycerophosphatase and protein-tyrosine phosphatase 1 (Ptpmt1, Q66GT5); Phosphatidylglycerophosphatase and protein-tyrosine phosphatase 1 (Ptpmt1, Q9D622); Glycerol-3-phosphate acyltransferase; Cardiolipin synthase

Genes in the diagram
Gpam, Crls1

Metabolites
CDP-DG(16:0/18:0); CDP-DG(16:1(9Z)/22:6(4Z,7Z,10Z,13Z,16Z,19Z)); Coenzyme A; Cytidine monophosphate; Cytidine triphosphate; Dihydroxyacetone phosphate; Glycerol 3-phosphate; Hydrogen Ion; LysoPA(16:0/0:0); NAD; NADH; PA(16:0/18:0); PG(16:0/16:0); PGP(16:0/18:0); Phosphate; Pyrophosphate; Stearoyl-CoA; Water

References
PMID 3027100, PMID 3755721, PMID 3015943, PMID 1721057, PMID 16682971, PMID 16141072